blankName (saracardoso/Metabolic_Models): Tricarboxylic acid cycle and glyoxylate/dicarboxylate metabolism
Organism: Homo sapiens
47 reactions and 53 genes.

1. MAR04111, EC 1.1.1.42
   H+ + oxalosuccinate -> AKG + CO2  (cytosol)
   Genes: IDH1 or IDH2
   Evidence: PMID 16489927, 9866202

2. MAR04112, EC 1.1.1.42
   H+ + oxalosuccinate -> AKG + CO2  (mitochondria)
   Genes: IDH1 or IDH2
   Evidence: PMID 16489927, 9866202

3. MAR04209, EC 1.2.4.2
   AKG + H+ + thiamin-PP -> 3-carboxy-1-hydroxypropyl-ThPP + CO2  (mitochondria)
   Genes: OGDH or DHTKD1 or OGDHL
   Evidence: PMID 10676873, 3207422 Closed in the default model.

4. MAR06413, EC 1.2.4.2
   3-carboxy-1-hydroxypropyl-ThPP + lipoamide -> S-succinyldihydrolipoamide + thiamin-PP  (mitochondria)
   Genes: OGDH or DHTKD1 or OGDHL
   Evidence: PMID 10676873 Closed in the default model.

5. MAR06414, EC 2.3.1.61
   CoA + S-succinyldihydrolipoamide <-> dihydrolipoamide + succinyl-CoA  (mitochondria)
   Genes: DLST
   Evidence: PMID 8076640, 9620315

6. MAR03787, EC 2.8.3.5
   acetoacetate + succinyl-CoA -> acetoacetyl-CoA + succinate  (mitochondria)
   Genes: OXCT1 or OXCT2
   Evidence: PMID 8751852 Closed in the default model.

7. MAR04147, EC 6.2.1.4
   CoA + GTP + succinate <-> GDP + Pi + succinyl-CoA  (mitochondria)
   Genes: (SUCLG1 and SUCLG2) or (SUCLA2 and SUCLG1)
   Evidence: PMID 2943604, 3422742, 3956747, 9765291

8. MAR04152, EC 6.2.1.5
   ADP + Pi + succinyl-CoA <-> ATP + CoA + succinate  (mitochondria)
   Genes: (SUCLG1 and SUCLG2) or (SUCLA2 and SUCLG1)
   Evidence: PMID 2943604, 3956747, 9765291

9. MAR04652, EC 1.3.5.1
   fumarate + ubiquinol <-> succinate + ubiquinone  (mitochondria)
   Genes: SDHA and SDHB and SDHC and SDHD
   Evidence: PMID 2843227

10. MAR08743, EC 1.3.5.1
   FADH2 + fumarate <-> FAD + succinate  (mitochondria)
   Genes: SDHA and SDHB and SDHC and SDHD

11. MAR05297, EC 1.2.4.2
   AKG + CoA + NAD+ -> CO2 + NADH + succinyl-CoA  (mitochondria)
   Genes: DLD and OGDH and DLST
   Evidence: PMID 18004749, 18206986, 3207422

12. MAR06411, EC 1.2.4.2
   AKG + H+ + lipoamide -> CO2 + S-succinyldihydrolipoamide  (mitochondria)
   Genes: OGDH or DHTKD1 or OGDHL
   Evidence: PMID 10676873

13. MAR04113, EC 1.1.1.42
   H+ + oxalosuccinate -> AKG + CO2  (peroxisome)
   Genes: IDH1 or IDH2
   Evidence: PMID 16489927, 9866202

14. MAR04149, EC 2.3.3.8
   ATP + citrate + CoA -> acetyl-CoA + ADP + OAA + Pi  (cytosol)
   Genes: ACLY
   Evidence: PMID 1371749, 7417478

15. MAR04139, EC 1.1.1.37
   H+ + NADH + OAA -> malate + NAD+  (cytosol)
   Genes: MDH1 or MDH1B
   Evidence: PMID 6625603, 7305925 Closed in the default model.

16. MAR04408, EC 4.2.1.2
   fumarate + H2O <-> malate  (cytosol)
   Genes: FH
   Evidence: PMID 7287666

17. MAR04410, EC 4.2.1.2
   fumarate + H2O <-> malate  (mitochondria)
   Genes: FH
   Evidence: PMID 7287666

18. MAR04141, EC 1.1.1.37
   H+ + NADH + OAA <-> malate + NAD+  (mitochondria)
   Genes: MDH2
   Evidence: PMID 6625603, 7305925

19. MAR04454, EC 4.2.1.3
   citrate <-> isocitrate  (cytosol)
   Genes: ACO1 or IREB2
   Evidence: PMID 15263083, 16511074

20. MAR00710, EC 1.1.1.42
   isocitrate + NADP+ -> AKG + CO2 + NADPH  (cytosol)
   Genes: IDH1 or IDH2
   Evidence: PMID 10521434, 15173171

21. MAR04585, EC 1.1.1.42
   H+ + NADPH + oxalosuccinate <-> isocitrate + NADP+  (cytosol)
   Genes: IDH1 or IDH2
   Evidence: PMID 10521434, 16489927, 9866202

22. MAR04458, EC 4.2.1.3
   cis-aconitate + H2O <-> citrate  (mitochondria)
   Genes: ACO2 or ACO1
   Evidence: PMID 15263083, 16511074

23. MAR04145, EC 2.3.3.1, 2.3.3.3
   citrate + CoA + H+ <-> acetyl-CoA + H2O + OAA  (mitochondria)
   Genes: CS
   Evidence: PMID 12549038

24. MAR04456, EC 4.2.1.3
   citrate <-> isocitrate  (mitochondria)
   Genes: ACO2 or ACO1
   Evidence: PMID 15263083, 16511074

25. MAR03957, EC 1.1.1.41
   isocitrate + NAD+ -> AKG + CO2 + NADH  (mitochondria)
   Genes: IDH3G or IDH3B or IDH3A

26. MAR03958, EC 1.1.1.42
   isocitrate + NADP+ -> AKG + CO2 + NADPH  (mitochondria)
   Genes: IDH1 or IDH2

27. MAR04586, EC 1.1.1.42
   H+ + NADPH + oxalosuccinate <-> isocitrate + NADP+  (mitochondria)
   Genes: IDH1 or IDH2
   Evidence: PMID 10521434, 16489927, 9866202

28. MAR04588, EC 1.1.1.42
   H+ + NADH + oxalosuccinate <-> isocitrate + NAD+  (mitochondria)
   Genes: IDH1 or IDH2
   Evidence: PMID 10521434, 16489927, 18484410, 9866202

29. MAR04589, EC 4.2.1.3
   cis-aconitate + H2O <-> isocitrate  (mitochondria)
   Genes: ACO2 or ACO1
   Evidence: PMID 15263083, 16511074

30. MAR05294, EC 4.1.-.-
   citrate -> acetate + OAA  (mitochondria)
   Genes: CLYBL
   Evidence: PMID 11741334

31. MAR04465, EC 1.1.1.79, 1.1.1.81
   H+ + hydroxypyruvate + NADPH -> glycerate + NADP+  (cytosol)
   Genes: GRHPR
   Evidence: PMID 2689175, 4835376, 8120891, 9463747

32. MAR08781
   ATP + glycerate -> 2-phospho-D-glycerate + ADP + H+  (cytosol) Closed in the default model.

33. MAR04587, EC 1.1.1.42
   H+ + NADPH + oxalosuccinate <-> isocitrate + NADP+  (peroxisome)
   Genes: IDH1 or IDH2
   Evidence: PMID 10521434, 16489927, 9866202

34. MAR07706, EC 1.1.3.15
   glycolate + O2 -> glyoxalate + H2O2  (peroxisome)
   Genes: HAO1 or HAO2 Closed in the default model.

35. MAR07704, EC 1.1.3.15
   glyoxalate + H2O + O2 -> H+ + H2O2 + oxalate  (peroxisome)
   Genes: HAO1 or HAO2 Closed in the default model.

36. MAR08772, EC 2.7.1.3
   ATP + D-xylulose -> ADP + D-xylulose-1-phosphate + H+  (cytosol)
   Genes: KHK Closed in the default model.

37. MAR08773, EC 4.1.2.13
   D-xylulose-1-phosphate -> DHAP + glycolaldehyde  (cytosol)
   Genes: ALDOC or ALDOB or ALDOA or LOC112694756 Closed in the default model.

38. MAR08775, EC 1.2.1.4, 1.2.1.5
   glycolaldehyde + H2O + NAD+ -> glycolate + 2 H+ + NADH  (cytosol)
   Genes: ALDH3B1 or ALDH3A2 or ALDH3A1 or ALDH3B2 or ALDH9A1 or ALDH7A1 or ALDH1A3 Closed in the default model.

39. MAR08774
   H+ + hydroxypyruvate -> CO2 + glycolaldehyde  (cytosol) Closed in the default model.

40. MAR08777
   H+ + hydroxypyruvate -> CO2 + glycolaldehyde  (mitochondria) Closed in the default model.

41. MAR08778, EC 1.2.1.3
   glycolaldehyde + H2O + NAD+ -> glycolate + 2 H+ + NADH  (mitochondria)
   Genes: ALDH3A2 or ALDH2 or ALDH1B1 or ALDH9A1 or ALDH7A1 Closed in the default model.

42. MAR08779
   glyoxalate + H+ + NADPH -> glycolate + NADP+  (mitochondria)
   Genes: GRHPR

43. MAR08780, EC 1.1.1.27
   glyoxalate + H2O + NAD+ -> 2 H+ + NADH + oxalate  (cytosol)
   Genes: LDHB or UEVLD or LDHC or LDHAL6A or LDHD or LDHAL6B

44. MAR08782, EC 1.1.1.79, 1.1.1.81
   H+ + hydroxypyruvate + NADH -> glycerate + NAD+  (cytosol)
   Genes: GRHPR

45. Hydroxypyruvate Reductase (NADH), EC 1.1.1.27
   3 H+ + 2 hydroxypyruvate + NADH -> NAD+ + 2 (S)-Glycerate  (cytosol)
   Genes: (LDHB and LDHA) or LDHB or LDHA or LDHC or LDHAL6A or LDHD or LDHAL6B
   Evidence: PMID 14635115, 5635456

46. Malate Dehydrogenase, Peroxisomal
   NAD+ + malate -> H+ + NADH + OAA  (peroxisome)
   Evidence: PMID 17173541 Closed in the default model.

47. Citrate Lyase, EC 4.1.3.6
   citrate -> acetate + OAA  (cytosol)
   Genes: CLYBL
   Evidence: PMID 11741334